One subsystem of AGORA2 Helicobacter pylori Hp P 25, a genome-scale metabolic model of Helicobacter pylori Hp P 25, version 2.01: 18 reactions and 2 genes.
Reactions are grouped by the subsystem they have in other AGORA2 strains.

1. Hydrolysis of L-alanyl-L-aspartate, EC 3.4.11.23
   L-alanyl-L-aspartate + Water ⇌ L-alanine + L-aspartate  (cytoplasm)
   Genes: AYS10_RS07605 or AYS10_RS03910
   MetaNetX MNXR63966

2. Hydrolysis of L-alanyl-L-glutamine, EC 3.4.11.23
   L-alanyl-L-glutamine + Water ⇌ L-alanine + L-glutamine  (cytoplasm)
   Genes: AYS10_RS07605 or AYS10_RS03910
   MetaNetX MNXR63967

3. Hydrolysis of L-alanyl-L-glutamate, EC 3.4.11.23
   L-alanyl-L-glutamate + Water ⇌ L-alanine + L-glutamate  (cytoplasm)
   Genes: AYS10_RS07605 or AYS10_RS03910
   MetaNetX MNXR46338

4. Hydrolysis of L-alanylglycine, EC 3.4.11.23
   L-alanylglycine + Water ⇌ L-alanine + Glycine  (cytoplasm)
   Genes: AYS10_RS07605 or AYS10_RS03910
   MetaNetX MNXR63968

5. Hydrolysis of L-alanyl-L-histidine, EC 3.4.11.23
   L-alanyl-L-histidine + Water ⇌ L-alanine + L-histidine  (cytoplasm)
   Genes: AYS10_RS07605 or AYS10_RS03910
   MetaNetX MNXR63969

6. Hydrolysis of L-alanyl-L-leucine, EC 3.4.11.23
   L-alanyl-L-leucine + Water ⇌ L-alanine + L-leucine  (cytoplasm)
   Genes: AYS10_RS07605 or AYS10_RS03910
   MetaNetX MNXR14387

7. Hydrolysis of L-alanyl-L-threonine, EC 3.4.11.23
   L-alanyl-L-threonine + Water ⇌ L-alanine + L-threonine  (cytoplasm)
   Genes: AYS10_RS07605 or AYS10_RS03910
   MetaNetX MNXR80879

8. Hydrolysis of L-methionyl-L-alanine, EC 3.4.11.23
   Water + L-methionyl-L-alanine ⇌ L-alanine + L-methionine  (cytoplasm)
   Genes: AYS10_RS07605 or AYS10_RS03910
   MetaNetX MNXR80876

9. Hydrolysis of Glycyl-L-methionine, EC 3.4.11.23
   Glycyl-L-methionine + Water ⇌ Glycine + L-methionine  (cytoplasm)
   Genes: AYS10_RS07605 or AYS10_RS03910
   MetaNetX MNXR63965

10. Hydrolysis of Glycyl-L-asparagine, EC 3.4.11.23
   Glycyl-L-asparagine + Water ⇌ L-asparagine + Glycine  (cytoplasm)
   Genes: AYS10_RS07605 or AYS10_RS03910
   MetaNetX MNXR63971

11. Hydrolysis of Glycyl-L-aspartate, EC 3.4.11.23
   Glycyl-L-aspartate + Water ⇌ L-aspartate + Glycine  (cytoplasm)
   Genes: AYS10_RS07605 or AYS10_RS03910
   MetaNetX MNXR63975

12. Hydrolysis of Glycyl-L-glutamine, EC 3.4.11.23
   Glycyl-L-glutamine + Water ⇌ L-glutamine + Glycine  (cytoplasm)
   Genes: AYS10_RS07605 or AYS10_RS03910
   MetaNetX MNXR63972

13. Hydrolysis of Glycyl-L-glutamate, EC 3.4.11.23
   Glycyl-L-glutamate + Water ⇌ L-glutamate + Glycine  (cytoplasm)
   Genes: AYS10_RS07605 or AYS10_RS03910
   MetaNetX MNXR63973

14. Hydrolysis of Glycylleucine, EC 3.4.11.2
   Glycylleucine + Water ⇌ Glycine + L-leucine  (cytoplasm)
   Genes: AYS10_RS07605 or AYS10_RS03910
   MetaNetX MNXR100349

15. Hydrolysis of Glycylphenylalanine, EC 3.4.11.2
   Glycylphenylalanine + Water ⇌ Glycine + L-phenylalanine  (cytoplasm)
   Genes: AYS10_RS07605 or AYS10_RS03910
   MetaNetX MNXR100357

16. Hydrolysis of Prolylglycine, EC 3.4.13.18
   Glycylproline + Water ⇌ Glycine + L-proline  (cytoplasm)
   Genes: AYS10_RS07605 or AYS10_RS03910
   MetaNetX MNXR100360

17. Hydrolysis of Glycyl-L-tyrosine, EC 3.4.11.23
   Glycyl-L-tyrosine + Water ⇌ Glycine + L-tyrosine  (cytoplasm)
   Genes: AYS10_RS07605 or AYS10_RS03910
   MetaNetX MNXR29607

18. Gly-Cys aminopeptidase
   Gly-Cys + Water → L-cysteine + Glycine  (cytoplasm)
   Genes: AYS10_RS07605 or AYS10_RS03910
   MetaNetX MNXR29604

Genes: AYS10_RS07605, AYS10_RS03910

Subsystem: Peptide metabolism